One subsystem of Rhodosporidium toruloides-GEM_v1.3.0 (ranaabarghout/kinGEMs), a genome-scale metabolic model of Rhodotorula toruloides NP11: 17 reactions and 11 genes.
The model file names no subsystems; reactions are grouped by the subsystem or pathway that their identifiers have in BiGG, VMH, KEGG or MetaCyc, so a group may be only a fragment of its pathway.

reaction | equation | compartment | EC | gene rule | PMID
alpha-glucosidase | H2O + maltose → 2 D-glucose | cytoplasm | 3.2.1.10, 3.2.1.20 | RHTO_00229 | -
hexokinase (D-glucose:ATP) | ATP + D-glucose → ADP + D-glucose 6-phosphate + H+ | cytoplasm | 2.7.1.1, 2.7.1.2 | RHTO_06072 or RHTO_06870 | -
phosphoglucomutase | D-glucose 6-phosphate → D-glucose 1-phosphate | cytoplasm | 5.4.2.2 | RHTO_07820 | -
UTP-glucose-1-phosphate uridylyltransferase | D-glucose 1-phosphate + H+ + UTP → diphosphate + UDP-D-glucose | cytoplasm | 2.7.7.9 | RHTO_06551 | -
UDPglucose 4-epimerase | UDP-D-glucose → UDP-D-galactose | cytoplasm | 5.1.3.2, 5.1.3.3 | RHTO_00391 | -
UDPglucose--hexose-1-phosphate uridylyltransferase | alpha-D-galactose 1-phosphate + UDP-D-glucose → D-glucose 1-phosphate + UDP-D-galactose | cytoplasm | 2.7.7.12 | RHTO_06405 | -
galactokinase | ATP + D-galactose → ADP + alpha-D-galactose 1-phosphate + H+ | cytoplasm | 2.7.1.6 | RHTO_05737 | -
galactose-1-phosphate uridylyltransferase | alpha-D-galactose 1-phosphate + H+ + UTP → diphosphate + UDP-D-galactose | cytoplasm | 2.7.7.12 | RHTO_06405 | -
hexokinase (D-mannose:ATP) | ATP + D-mannose → ADP + D-mannose 6-phosphate + H+ | cytoplasm | 2.7.1.1 | RHTO_06072 or RHTO_06870 | -
phosphofructokinase (s7p) | ATP + sedoheptulose 7-phosphate → ADP + H+ + sedoheptulose 1,7-bisphosphate | cytoplasm | 2.7.1.11 | RHTO_00494 | -
phosphopentomutase | alpha-D-ribose 1-phosphate(2-) → ribose-5-phosphate | cytoplasm | 5.4.2.2, 5.4.2.7 | RHTO_01766 or RHTO_07820 | -
sucrose hydrolyzing enxyme | H2O + sucrose → D-fructose + D-glucose | extracellular | 3.2.1.26 | RHTO_05421 | -
ATP:alpha-D-galactose 1-phosphotransferase | ATP + alpha-D-Galactose → ADP + alpha-D-galactose 1-phosphate + H+ | cytoplasm | - | RHTO_05737 | -
sucrose glucohydrolase | H2O + sucrose → D-fructose + D-glucose | cytoplasm | 3.2.1.10 | RHTO_00229 | -
hexokinase (D-fructose:ATP) | ATP + D-fructose → ADP + D-fructose 6-phosphate + H+ | cytoplasm | 2.7.1.1 | RHTO_06072 or RHTO_06870 | -
phosphofructokinase | ATP + D-fructose 6-phosphate → ADP + D-fructose 1,6-bisphosphate + H+ | cytoplasm | 2.7.1.11 | RHTO_00494 | -
Boundary reactions, extracellular, leaves the system: D-galactose.

Subsystem: Galactose metabolism